AGORA 1.03 Actinomyces oris K20: Phenylalanine metabolism
Organism: Actinomyces oris K20
7 reactions and 7 genes.

- 5-O-(1-Carboxyvinyl)-3-phosphoshikimate => chorismate + phosphate in the cytosol. chorismate synthase (EC 4.2.3.5), encoded by g.27961.CDS.2044.
- D-Erythrose 4-phosphate + H2O + Phosphoenolpyruvate => 2-Dehydro-3-deoxy-D-arabino-heptonate 7-phosphate + phosphate in the cytosol. 3-deoxy-D-arabino-heptulosonate 7-phosphate synthetase (EC 2.5.1.54), encoded by unknown genes and g.27961.CDS.1391.
- 2-Dehydro-3-deoxy-D-arabino-heptonate 7-phosphate => 3-Dehydroquinate + phosphate in the cytosol. 3-dehydroquinate synthase (EC 4.2.3.4), encoded by g.27961.CDS.2134.
- L-Arogenate + Oxaloacetate <=> L-aspartate(1-) + Prephenate in the cytosol. L-arogenate:2-oxoglutarate aminotransferase, encoded by g.27961.CDS.693.
- 2-Oxoglutarate + L-phenylalanine <=> L-glutamate(1-) + keto-phenylpyruvate in the cytosol. Phenylalanine Transaminase (EC 2.6.1.1, 2.6.1.5, 2.6.1.57), encoded by g.27961.CDS.390 and g.27961.CDS.693.
- 3-Dehydroshikimate + H+ + NADPH <=> NADP+ + Shikimate in the cytosol. shikimate dehydrogenase (EC 1.1.1.25, 1.1.1.282), encoded by g.27961.CDS.2019.
- ATP + Shikimate => ADP + H+ + Shikimate 5-phosphate in the cytosol. shikimate kinase (EC 2.7.1.71), encoded by g.27961.CDS.2153 or g.27961.CDS.2134.

Genes: g.27961.CDS.2044, g.27961.CDS.1391, g.27961.CDS.2134, g.27961.CDS.693, g.27961.CDS.390, g.27961.CDS.2019, g.27961.CDS.2153